# Cardiolipin Biosynthesis CL(i-13:0/i-18:0/a-25:0/i-20:0) (SMP0058951, PW059885)

Organism: Homo sapiens
Category: Disease

## Description
Cardiolipin (CL) is an important component of the inner mitochondrial membrane where it constitutes about 20% of the total lipid composition. It is essential for the optimal function of numerous enzymes that are involved in mitochondrial energy metabolism. (Wikipedia) Cardiolipin biosynthesis occurs mainly in the mitochondria, but there also exists an alternative synthesis route for CDP-diacylglycerol that takes place in the endoplasmic reticulum. This second route may supplement this pathway. All membrane-localized enzymes are coloured dark green in the image. First, dihydroxyacetone phosphate (or glycerone phosphate) from glycolysis is used by the cytosolic enzyme glycerol-3-phosphate dehydrogenase [NAD(+)] to synthesize sn-glycerol 3-phosphate. Second, the mitochondrial outer membrane enzyme glycerol-3-phosphate acyltransferase esterifies an acyl-group to the sn-1 position of sn-glycerol 3-phosphate to form 1-acyl-sn-glycerol 3-phosphate (lysophosphatidic acid or LPA). Third, the enzyme 1-acyl-sn-glycerol-3-phosphate acyltransferase converts LPA into phosphatidic acid (PA or 1,2-diacyl-sn-glycerol 3-phosphate) by esterifying an acyl-group to the sn-2 position of the glycerol backbone. PA is then transferred to the inner mitochondrial membrane to continue cardiolipin synthesis. Fourth, magnesium-dependent phosphatidate cytidylyltransferase catalyzes the conversion of PA into CDP-diacylglycerol. Fifth, CDP-diacylglycerol--glycerol-3-phosphate 3-phosphatidyltransferase synthesizes phosphatidylglycerophosphate (PGP). Sixth, phosphatidylglycerophosphatase and protein-tyrosine phosphatase dephosphorylates PGP to form phosphatidylglycerol (PG). Last, cardiolipin synthase catalyzes the synthesis of cardiolipin by transferring a phosphatidyl group from a second CDP-diacylglycerol to PG. It requires a divalent metal cation cofactor. Newly synthesized cardiolipins undergo remodeling, a process carried out by the enzyme tafazzin. A mutated tafazzin gene disrupts this post-synthetic remodeling and causes Barth syndrome (BTHS), an X-linked human disease (PMID: 16973164). BTHS patients seem to lack acyl specificity and consequently, many potential cardiolipin species can exist (PMID: 16226238).

## Reactions
1. NADH + Dihydroxyacetone phosphate + Hydrogen Ion => NAD + Glycerol 3-phosphate; enzyme: Glycerol-3-phosphate dehydrogenase [NAD(+)], cytoplasmic (GPD1)
2. Isotridecanoyl-CoA + Glycerol 3-phosphate => Coenzyme A + LPA(i-13:0/0:0); enzyme: Glycerol-3-phosphate acyltransferase 1, mitochondrial (GPAM)
3. LPA(i-13:0/0:0) + Isooctadecanoyl-CoA => Coenzyme A + PA(i-13:0/i-18:0); enzyme: 1-acyl-sn-glycerol-3-phosphate acyltransferase epsilon (AGPAT5)
4. Cytidine triphosphate + PA(i-13:0/i-18:0) => CDP-DG(i-13:0/i-18:0) + Pyrophosphate; enzyme: Phosphatidate cytidylyltransferase 2 (CDS2); EC 2.7.7.41
5. CDP-DG(i-13:0/i-18:0) + Glycerol 3-phosphate => Cytidine monophosphate + PGP(i-13:0/i-18:0); enzyme: CDP-diacylglycerol--glycerol-3-phosphate 3-phosphatidyltransferase, mitochondrial (PGS1); EC 2.7.8.5
6. PGP(i-13:0/i-18:0) + Water => PG(i-13:0/i-18:0) + Phosphate; enzyme: Phosphatidylglycerophosphatase and protein-tyrosine phosphatase 1 (PTPMT1)
7. PG(i-13:0/i-18:0) + CDP-DG(a-25:0/i-20:0) => Cytidine monophosphate + CL(i-13:0/i-18:0/a-25:0/i-20:0); enzyme: Cardiolipin synthase (CRLS1)

## Linked pathways
Glycolysis via Dihydroxyacetone phosphate

## Proteins
Phosphatidate cytidylyltransferase 2 (CDS2, O95674); Cardiolipin synthase (CRLS1, Q9UJA2); CDP-diacylglycerol--glycerol-3-phosphate 3-phosphatidyltransferase, mitochondrial (PGS1, Q32NB8); Glycerol-3-phosphate acyltransferase 1, mitochondrial (GPAM, Q9HCL2); Glycerol-3-phosphate dehydrogenase [NAD(+)], cytoplasmic (GPD1, P21695); Phosphatidylglycerophosphatase and protein-tyrosine phosphatase 1 (PTPMT1, Q8WUK0); 1-acyl-sn-glycerol-3-phosphate acyltransferase epsilon (AGPAT5, Q9NUQ2)

## Metabolites
CDP-DG(a-25:0/i-20:0); CDP-DG(i-13:0/i-18:0); CL(i-13:0/i-18:0/a-25:0/i-20:0); Coenzyme A; Cytidine monophosphate; Cytidine triphosphate; Dihydroxyacetone phosphate; Glycerol 3-phosphate; Hydrogen Ion; Isooctadecanoyl-CoA; Isotridecanoyl-CoA; LPA(i-13:0/0:0); NAD; NADH; PA(i-13:0/i-18:0); PG(i-13:0/i-18:0); PGP(i-13:0/i-18:0); Phosphate; Pyrophosphate; Water

## References
PMID 16678169, PMID 21173190, PMID 22409430, PMID 18238778, PMID 16460752, PMID 24549054, PMID 7772607, PMID 14702039, PMID 17974005